AGORA2 Salmonella enterica subsp enterica serovar Agona str 30 H 04: N-glycan degradation
Organism: Salmonella enterica subsp enterica serovar Agona str 30 H 04
8 reactions and 9 genes.

- alpha-L-Fucoside + H2O <-> L-fucose + alcohol in the cytosol. alpha-L-fucoside fucohydrolase, encoded by WP_000024783.1.
- CMP-N-acetyl-beta-neuraminate(2-) + alpha-N-acetylneuraminosyl-(2->3)-beta-D-galactosyl-(1->4)-beta-D-glucosylceramide(1-) <-> CMP + GD3 + H+ in the cytosol. CMP-N-acetylneuraminate:alpha-N-acetylneuraminyl-2,3-beta-D-galactoside alpha-2,8-N-acetylneuraminyltransferase, encoded by SA30_RS18035 or WP_000348074.1.
- alpha-N-Acetylneuraminyl-2,3-beta-D-galactosyl-R + CMP-N-acetyl-beta-neuraminate(2-) <-> alpha-N-Acetylneuraminyl-2,8-alpha-N-acetylneuraminyl-2,3-beta-D- galactosyl-R + CMP + H+ in the cytosol. CMP-N-acetylneuraminate:alpha-N-acetylneuraminyl-2,3-beta-D-galactoside alpha-2,8-N-acetylneuraminyltransferase, encoded by WP_000348074.1 or SA30_RS18035.
- N-acetylneuraminate + GT1b <-> GQ1 + H2O in the cytosol. Acylneuraminyl hydrolase, encoded by SA30_RS08260 or WP_000871527.1.
- N-acetylneuraminate + D-galactosyl-N-acylsphingosine + H+ <-> N-Acetylneuraminyl-Galactosylceramide + H2O in the cytosol. Acylneuraminyl hydrolase, encoded by WP_000871527.1 or SA30_RS08260.
- D-galactopyranose 1-phosphate + H2O <-> L-Galactose + phosphate in the cytosol. beta-L-galactose-1-phosphate phosphohydrolase, encoded by WP_000830109.1.
- Dolichyl phosphate D-mannose, human liver homolog + 10 H2O <-> dolichyl phosphate(2-) + 10 H+ + 10 D-Mannose in the cytosol. Dolichyl-beta-D-mannosyl-phosphate dolichylphosphohydrolase, encoded by WP_000595626.1.
- D-Galactosyl-1,4-beta-D-glucosyl-R + UDP-D-galactose(2-) <-> D-Galactosyl-1,3-beta-D-galactosyl-1,4-beta-D-glucosyl-R + H+ + UDP in the cytosol. UDP-alpha-D-galactose:D-galactosyl-(1->4)-beta-D-glucosyl-R 3-beta-galactosyltransferase, encoded by WP_000741214.1 or SA30_RS21865.

Genes: WP_000024783.1, SA30_RS18035, WP_000348074.1, SA30_RS08260, WP_000871527.1, WP_000830109.1, WP_000595626.1, WP_000741214.1, SA30_RS21865